iCZ870_MM (zhangxinyuya/ecCZ870): Steroid hormone biosynthesis
Organism: an organism or community that the file does not name
6 reactions and 1 gene.
The model file names no subsystems; reactions are grouped by the subsystem or pathway that their identifiers have in BiGG, VMH, KEGG or MetaCyc, so a group may be only a fragment of its pathway.

1. 3-Oxo-5beta-steroid:NADP+ delta4-oxidoreductase (rxn01588_c), EC 1.3.1.-
   NADPH + H+ + Progesterone ⇌ NADP + 5beta-Pregnane-3,20-dione  (cytosol)
   Genes: CEY17_RS15880

2. 11beta,17alpha,21-Trihydroxy-5beta-pregnane-3,20-dione:NADP+ delta4-oxidoreductase (rxn02039_c), EC 1.3.1.3
   NADP + 5beta-Pregnane-11beta,17alpha,21-triol-3,20-dione ⇌ NADPH + H+ + Cortisol  (cytosol)
   Genes: CEY17_RS15880

3. 17alpha,21-dihydroxy-5beta-pregnane-3,11,20-trione:NADP+ delta4-oxidoreductase (rxn02070_c), EC 1.3.1.3
   NADP + 4,5beta-Dihydrocortisone ⇌ NADPH + H+ + Cortisone  (cytosol)
   Genes: CEY17_RS15880

4. 11beta,21-Dihydroxy-3,20-oxo-5beta-pregnan-18-al:NADP+ delta4-oxidoreductase (rxn02636_c), EC 1.3.1.3
   NADPH + H+ + Aldosterone ⇌ NADP + 11beta,21-Dihydroxy-3,20-oxo-5beta-pregnan-18-al  (cytosol)
   Genes: CEY17_RS15880

5. 5beta-androstane-3,17-dione:NADP+ 4,5-oxidoreductase (rxn14099_c), EC 1.3.1.3
   NADP + 5beta-Androstane-3,17-dione ⇌ NADPH + H+ + Androstenedione  (cytosol)
   Genes: CEY17_RS15880

6. 5beta-dihydrotestosterone:NADP+ 4,5-oxidoreductase (rxn14291_c), EC 1.3.1.3
   NADP + 5beta-Dihydrotestosterone ⇌ NADPH + H+ + Testosterone  (cytosol)
   Genes: CEY17_RS15880